A KEGG organism pathway
Organism: Chlamydia abortus S26/3 (Prokaryotes > Bacteria > Chlamydiota > Chlamydia)
Projected from a reference pathway through KEGG orthologs, so not all of it need apply to this organism.

## Reactions
- Dephospho-CoA => CoA. ATP + Dephospho-CoA <=> ADP + CoA (R00130, EC 2.7.1.24). Catalysed by dephospho-CoA kinase: CAB128.
- CoA + Apo-[acyl-carrier protein] => Acyl-carrier protein + Adenosine 3',5'-bisphosphate. CoA + Apo-[acyl-carrier protein] <=> Adenosine 3',5'-bisphosphate + Acyl-carrier protein (R01625, EC 2.7.8.7). Catalysed by holo-[acyl-carrier protein] synthase: acpS (CAB455).

This pathway is Pantothenate and CoA biosynthesis - Chlamydia abortus S26/3.
KEGG pathway cab00770
Class: Metabolism > Metabolism of cofactors and vitamins
